Cardiolipin Biosynthesis CL(18:4(6Z,9Z,12Z,15Z)/22:5(4Z,7Z,10Z,13Z,16Z)/16:0/20:2(11Z,14Z)) (PW304186)

Organism: Mus musculus
Category: Metabolic
Propagated by homology from PW222154

Description:
Cardiolipin (CL) is an important component of the inner mitochondrial membrane where it constitutes about 20% of the total lipid composition. It is essential for the optimal function of numerous enzymes that are involved in mitochondrial energy metabolism (Wikipedia). Cardiolipin biosynthesis occurs mainly in the mitochondria, but there also exists an alternative synthesis route for CDP-diacylglycerol that takes place in the endoplasmic reticulum. This second route may supplement this pathway. All membrane-localized enzymes are coloured dark green in the image. First, dihydroxyacetone phosphate (or glycerone phosphate) from glycolysis is used by the cytosolic enzyme glycerol-3-phosphate dehydrogenase [NAD(+)] to synthesize sn-glycerol 3-phosphate. Second, the mitochondrial outer membrane enzyme glycerol-3-phosphate acyltransferase esterifies an acyl-group to the sn-1 position of sn-glycerol 3-phosphate to form 1-acyl-sn-glycerol 3-phosphate (lysophosphatidic acid or LPA). Third, the enzyme 1-acyl-sn-glycerol-3-phosphate acyltransferase converts LPA into phosphatidic acid (PA or 1,2-diacyl-sn-glycerol 3-phosphate) by esterifying an acyl-group to the sn-2 position of the glycerol backbone. PA is then transferred to the inner mitochondrial membrane to continue cardiolipin synthesis. Fourth, magnesium-dependent phosphatidate cytidylyltransferase catalyzes the conversion of PA into CDP-diacylglycerol. Fifth, CDP-diacylglycerol--glycerol-3-phosphate 3-phosphatidyltransferase synthesizes phosphatidylglycerophosphate (PGP). Sixth, phosphatidylglycerophosphatase and protein-tyrosine phosphatase dephosphorylates PGP to form phosphatidylglycerol (PG). Last, cardiolipin synthase catalyzes the synthesis of cardiolipin by transferring a phosphatidyl group from a second CDP-diacylglycerol to PG. It requires a divalent metal cation cofactor.

Reactions among these elements:
1. Dihydroxyacetone phosphate + NADH => Glycerol 3-phosphate + NAD; catalysed by Glycerol-3-phosphate dehydrogenase [NAD(+)], cytoplasmic (Gpd1)
2. Stearidonoyl-CoA + Glycerol 3-phosphate => Coenzyme A + LysoPA(18:4(6Z,9Z,12Z,15Z)/0:0); catalysed by Glycerol-3-phosphate acyltransferase (Gpam)
3. LysoPA(18:4(6Z,9Z,12Z,15Z)/0:0) + Osbondoyl-CoA => Coenzyme A + PA(18:4(6Z,9Z,12Z,15Z)/22:5(4Z,7Z,10Z,13Z,16Z)); catalysed by 1-Acyl-sn-glycerol-3-phosphate acyltransferase epsilon

Proteins:
Glycerol-3-phosphate dehydrogenase [NAD(+)], cytoplasmic (Gpd1, P13707); Glycerol-3-phosphate dehydrogenase [NAD(+)], cytoplasmic (Gpd1, Q5DTS5); 1-Acyl-sn-glycerol-3-phosphate acyltransferase epsilon (Agpat5, Q9D1E8); 1-acyl-sn-glycerol-3-phosphate acyltransferase epsilon (Agpat5, Q8CGN6); Phosphatidate cytidylyltransferase 2 (Cds2, Q99L43); Phosphatidate cytidylyltransferase 2 (Cds2, Q6NSU1); CDP-diacylglycerol--glycerol-3-phosphate 3-phosphatidyltransferase, mitochondrial (Pgs1, Q8BHF7); CDP-diacylglycerol--glycerol-3-phosphate 3-phosphatidyltransferase, mitochondrial (Pgs1, Q8R4R7); Phosphatidylglycerophosphatase and protein-tyrosine phosphatase 1 (Ptpmt1, Q66GT5); Phosphatidylglycerophosphatase and protein-tyrosine phosphatase 1 (Ptpmt1, Q9D622); Glycerol-3-phosphate acyltransferase; Cardiolipin synthase

Genes in the diagram:
Gpam, Crls1

Metabolites:
Coenzyme A; Cytidine monophosphate; Cytidine triphosphate; Dihydroxyacetone phosphate; Glycerol 3-phosphate; Hydrogen Ion; LysoPA(18:4(6Z,9Z,12Z,15Z)/0:0); NAD; NADH; Osbondoyl-CoA; PA(18:4(6Z,9Z,12Z,15Z)/22:5(4Z,7Z,10Z,13Z,16Z)); PG(16:0/16:0); Phosphate; Pyrophosphate; Stearidonoyl-CoA; Water